Glutamate Metabolism in Thermotoga maritima MSB8
Subsystem of iTZ479_v2 (SBGlab/SBG_GEMs), a genome-scale metabolic model of Thermotoga maritima MSB8. It holds 4 reactions and 7 genes.

1. aspartate transaminase (ASPTA), EC 2.6.1.1
   2-Oxoglutarate + L-Aspartate <-> L-Glutamate + Oxaloacetate  (cytoplasm)
   Genes: TM_1698 or TM_1255

2. glutamine synthetase (GLNS), EC 6.3.1.2
   ATP + L-Glutamate + Ammonium -> ADP + L-Glutamine + H+ + Phosphate  (cytoplasm)
   Genes: TM_0943

3. glutamate synthase (NADPH) (GLUSy), EC 1.4.1.13
   2-Oxoglutarate + L-Glutamine + H+ + Nicotinamide adenine dinucleotide phosphate - reduced -> 2 L-Glutamate + Nicotinamide adenine dinucleotide phosphate  (cytoplasm)
   Genes: TM_0397 and (TM_1217 or TM_1640)

4. glutamate dehydrogenase (NAD) (GLUDx)
   L-Glutamate + H2O + Nicotinamide adenine dinucleotide <-> 2-Oxoglutarate + H+ + Nicotinamide adenine dinucleotide - reduced + Ammonium  (cytoplasm)
   Genes: TM_1015

Genes: TM_1698, TM_1255, TM_0943, TM_1015, TM_0397, TM_1217, TM_1640